Pathway: C5-Branched dibasic acid metabolism - Brucella sp. JSBI001
KEGG pathway bruc00660
Organism: Brucella sp. JSBI001 (Prokaryotes > Bacteria > Alphaproteobacteria > Brucella)
Genes are placed on KEGG's reference pathway by orthology. The organism may not use every step.
Only part of this genome's gene assignments is listed here.
Class: Metabolism > Carbohydrate metabolism

[Isoleucine biosynthesis, pyruvate => 2-oxobutanoate (module M00535, partly present)]
1. Pyruvate => (R)-2-Methylmalate. Reaction R07399.
2. (R)-2-Methylmalate <=> 2-Methylmaleate. (R)-2-Methylmalate <=> 2-Methylmaleate + H2O (R03896, EC 4.2.1.35). Catalysed by 3-isopropylmalate/(R)-2-methylmalate dehydratase large subunit: leuC (LJ361_21910); 3-isopropylmalate/(R)-2-methylmalate dehydratase small subunit: leuD (LJ361_07710).
3. 2-Methylmaleate <=> D-erythro-3-Methylmalate. 2-Methylmaleate + H2O <=> D-erythro-3-Methylmalate (R03898, EC 4.2.1.35). Catalysed by 3-isopropylmalate/(R)-2-methylmalate dehydratase large subunit: leuC; 3-isopropylmalate/(R)-2-methylmalate dehydratase small subunit: leuD.
4. D-erythro-3-Methylmalate <=> 2-Oxobutanoate. 2-Oxobutanoate + CO2 + NADH + H+ <=> D-erythro-3-Methylmalate + NAD+ (R00994, EC 1.1.1.85). Catalysed by 3-isopropylmalate dehydrogenase: leuB (LJ361_07755).

[Further reactions]
- Pyruvate => (S)-2-Acetolactate. (S)-2-Acetolactate + CO2 <=> 2 Pyruvate (R00226, EC 2.2.1.6). Catalysed by acetolactate synthase I/III small subunit: ilvN (LJ361_17350).
- Itaconate <=> Itaconyl-CoA. ATP + Itaconate + CoA <=> ADP + Orthophosphate + Itaconyl-CoA (R02404, EC 6.2.1.5). Catalysed by succinyl-CoA synthetase alpha subunit: sucD (LJ361_21985); succinyl-CoA synthetase beta subunit: sucC (LJ361_21990).
